Ascorbate and aldarate metabolism in Streptococcus mutans AC4446
Subsystem of AGORA2 Streptococcus mutans AC4446, a genome-scale metabolic model of Streptococcus mutans AC4446, version 2.01. It holds 3 reactions and 4 genes.

1. L-ascorbate 6-phosphate lactonase (ASCBPL), EC 3.1.1.-
   L-ascorbate-6-phosphate + Water => 3-keto-L-gulonate-6-phosphate + proton  (cytosol)
   Genes: D819_RS08510
   MetaNetX MNXR68413

2. galactarate dehydratase (GALCTD), EC 4.2.1.42
   D-Galactarate => 5-Dehydro-4-deoxy-D-glucarate + Water  (cytosol)
   Genes: D819_RS03470 or WP_002273831.1
   MetaNetX MNXR2498

3. L-Gulono-1,4-lactone lactonohydrolase (LGCN14LACH)
   L-gulono-1,4-lactone + Water <=> L-gulonate + proton  (cytosol)
   Genes: WP_002277949.1

Genes: D819_RS08510, D819_RS03470, WP_002273831.1, WP_002277949.1